One subsystem of 1260918.5 (emmamglass/ProbioticsAndWomensHealth), a genome-scale metabolic model of Mycobacterium fragae: 5 reactions and 5 genes.
The model file names no subsystems; reactions are grouped by the subsystem or pathway that their identifiers have in BiGG, VMH, KEGG or MetaCyc, so a group may be only a fragment of its pathway.
The model names genes by KEGG entries, such as pcay:FRD00_09620. These are probably homologs, not this organism's own genes.

reaction | equation | compartment | EC | gene rule | PMID
3Alpha,7Alpha,24-Trihydroxy-5Beta-Cholestanoyl-Coa Hydro-Lyase [3Alpha,7Alpha-Dihydroxy-5Beta-Cholest-24-Enoyl-Coa-Forming] | 3alpha,7alpha-Dihydroxy-5beta-cholest-24-enoyl-CoA + H2O <-> 3alpha,7alpha,24-Trihydroxy-5beta-cholestanoyl-CoA | cytosol | 4.2.1.107 | pcay:FRD00_09620 | -
(24R,25R)-3alpha,7alpha,12alpha,24-tetrahydroxy-5beta-cholestanoyl-CoA hydro-lyase | (24R,25R)-3alpha,7alpha,12alpha,24-Tetrahydroxy-5beta-cholestan-26- oyl-CoA <-> 3alpha,7alpha,12alpha-Trihydroxy-5beta-cholest-24-enoyl-CoA + H2O | cytosol | 4.2.1.107 | pcay:FRD00_09620 | -
3alpha,7alpha,12alpha,24-tetrahydroxy-5beta-cholestanoyl-CoA:NAD+ oxidoreductase | NAD + (24R,25R)-3alpha,7alpha,12alpha,24-Tetrahydroxy-5beta-cholestan-26- oyl-CoA <-> 3alpha,7alpha,12alpha-Trihydroxy-5beta-24-oxocholestanoyl-CoA + NADH + H+ | cytosol | 1.1.1.35 | pcay:FRD00_09620 | -
3alpha,7alpha-dihydroxy-5beta-cholestanoyl-CoA 25-epimerase | (25R)-3alpha,7alpha-Dihydroxy-5beta-cholestanoyl-CoA <-> (25S)-3alpha,7alpha-Dihydroxy-5beta-cholestanoyl-CoA | cytosol | 5.1.99.4 | psuu:Psuf_000870 or mxe:MYXE_14580 or msg:MSMEI_4012 or mkn:MKAN_09655 | -
3alpha,7alpha,12alpha-trihydroxy-5beta-cholestan-26-oyl-CoA25-epimerase | (25R)-3alpha,7alpha,12alpha-Trihydroxy-5beta-cholestan-26-oyl-CoA <-> (25S)-3alpha,7alpha,12alpha-Trihydroxy-5beta-cholestan-26-oyl-CoA | cytosol | 5.1.99.4 | psuu:Psuf_000870 or mxe:MYXE_14580 or msg:MSMEI_4012 or mkn:MKAN_09655 | -

Subsystem: Primary bile acid biosynthesis